EMBL GEMs Rhodopseudomonas palustris BisB18: Citric Acid Cycle
Organism: Rhodopseudomonas palustris BisB18
9 reactions and 11 genes.
The model file names no subsystems; reactions are grouped by the subsystem or pathway that their identifiers have in BiGG, VMH, KEGG or MetaCyc, so a group may be only a fragment of its pathway.

reaction | equation | compartment | EC | gene rule | PMID
Oxoglutarate dehydrogenase (dihydrolipoamide S-succinyltransferase) | CoA + S Succinyldihydrolipoamide => Succinyl-CoA + Dihydrolipoamide | cytosol | 2.3.1.61 | WP_011470673.1 | -
Succinyl-CoA synthetase (ADP-forming) | ATP + CoA + Succinate <=> ADP + Phosphate + Succinyl-CoA | cytosol | 6.2.1.5 | WP_011470675.1 and WP_011470676.1 | -
Fumarase | Fumarate + H2O <=> L-Malate | cytosol | 4.2.1.2 | WP_011472000.1 or WP_011473702.1 | -
Malate dehydrogenase | L-Malate + NAD+ <=> H+ + NADH + Oxaloacetate | cytosol | 1.1.1.37 | WP_011470677.1 or WP_011472162.1 or WP_011474984.1 | -
Citrate synthase | Acetyl-CoA + H2O + Oxaloacetate => Citrate + CoA + H+ | cytosol | 2.3.3.3 | WP_011472898.1 | -
Aconitase | Citrate <=> Isocitrate | cytosol | 4.2.1.3 | WP_011470687.1 | -
Aconitase (half-reaction B, Isocitrate hydro-lyase) | Cis-Aconitate + H2O <=> Isocitrate | cytosol | 4.2.1.3 | WP_011470687.1 | -
Isocitrate dehydrogenase (NADP) | Isocitrate + NADP+ <=> 2-Oxoglutarate + CO2 + NADPH | cytosol | 1.1.1.42 | WP_011472042.1 | -
Aconitase (half-reaction A, Citrate hydro-lyase) | Citrate <=> Cis-Aconitate + H2O | cytosol | 4.2.1.3 | WP_011470687.1 | -

Genes: WP_011470687.1, WP_011470673.1, WP_011472898.1, WP_011472000.1, WP_011473702.1, WP_011472042.1, WP_011470677.1, WP_011472162.1, WP_011474984.1, WP_011470675.1, WP_011470676.1